One subsystem of 1235800.0 (lanl/friendlyNets), a genome-scale metabolic model of Lachnospiraceae bacterium 10-1: 17 reactions and 8 genes.
The model file names no subsystems; reactions are grouped by the subsystem or pathway that their identifiers have in BiGG, VMH, KEGG or MetaCyc, so a group may be only a fragment of its pathway.

- Cob(I)yrinate diamide + ATP + H+ → Triphosphate + Adenosyl cobyrinate diamide in the cytosol. ATP:cob(I)yrinic acid-a,c-diamide Cobeta-adenosyltransferase (EC 2.5.1.17), encoded by EOS77632.1.
- 2 5-Aminolevulinate → 2 H2O + H+ + Porphobilinogen in the cytosol. 5-aminolevulinate hydro-lyase (adding 5-aminolevulinate and cyclizing; porphobilinogen-forming) (EC 4.2.1.24), encoded by EOS76353.1.
- 4 Porphobilinogen + H2O → Hydroxymethylbilane + 4 NH3 in the cytosol. porphobilinogen:(4-[2-carboxyethyl]-3-[carboxymethyl]pyrrol-2-yl)methyltransferase (hydrolysing) (EC 2.5.1.61, 4.3.1.8), encoded by EOS76350.1.
- Hydroxymethylbilane ⇌ UroporphyrinogenIII + H2O in the cytosol. Hydroxymethylbilane hydro-lyase(cyclizing) (EC 4.2.1.75), encoded by EOS76349.1.
- Precorrin 2 + NAD ⇌ Sirohydrochlorin + NADH + 2 H+ in the cytosol. S-Adenosyl-L-methionine:uroporphyrin-III C-methyltransferase (EC 1.3.1.76), encoded by EOS76354.1.
- Siroheme + 2 H+ ⇌ Sirohydrochlorin + Fe2+ in the cytosol. S-Adenosyl-L-methionine:uroporphyrin-III C-methyltransferase (EC 4.99.1.4), encoded by EOS76354.1.
- 5-Aminolevulinate ⇌ L-Glutamate1-semialdehyde in the cytosol. (S)-4-Amino-5-oxopentanoate 4,5-aminomutase (EC 5.4.3.8), encoded by EOS76352.1.
- NADPH + H+ + L-Glutamyl-tRNA-Glu ⇌ NADP + L-Glutamate1-semialdehyde + tRNA-Glu in the cytosol. L-glutamate-semialdehyde: NADP+ oxidoreductase(L-glutamyl-tRNA(Glu)-forming) (EC 1.2.1.70), encoded by EOS76351.1.
- tRNA-Glu + ATP + L-Glutamate → L-Glutamyl-tRNA-Glu + PPi + AMP + H+ in the cytosol. L-Glutamate:tRNA(Glu) ligase (AMP-forming) (EC 6.1.1.17, 6.1.1.24), encoded by EOS75012.1 or EOS75012.1.
- Cobinamide + ATP + H+ → Adenosyl cobinamide + Triphosphate in the cytosol. ATP:cobinamide Cobeta-adenosyltransferase (EC 2.5.1.17), encoded by EOS77632.1.
- ATP + Adenosyl cobinamide → Adenosyl cobinamide phosphate + ADP + H+ in the cytosol. Adenosyl cobinamide kinase (EC 2.7.1.156), no gene assigned.
- GTP + Adenosyl cobinamide phosphate → Adenosylcobinamide-GDP + PPi + H+ in the cytosol. Adenosyl cobinamide phosphate guanyltransferase (EC 2.7.7.62), no gene assigned.
- alpha-Ribazole + Adenosylcobinamide-GDP → H+ + GMP + Calomide in the cytosol. Adenosylcobalamin 5'-phosphate synthase (EC 2.7.8.26), no gene assigned.
- Cbl + ATP → Calomide + Triphosphate in the cytosol. ATP:cob(I)alamin Co-beta-adenosyltransferase (EC 2.5.1.17), encoded by EOS77632.1.
- Nicotinate ribonucleotide + Dimethylbenzimidazole → H+ + Niacin + alpha-Ribazole 5'-phosphate in the cytosol. Nicotinate-nucleotide:dimethylbenzimidazole phospho-D-ribosyltransferase (EC 2.4.2.21), no gene assigned.
- alpha-Ribazole 5'-phosphate + H2O → alpha-Ribazole + Phosphate in the cytosol. alpha-ribazole 5-phosphate phosphatase (EC 3.1.3.73), no gene assigned.
- 7(1)-Hydroxychlorophyll a + NADP → Chlorophyll b + NADPH + H+ in the cytosol. 7(1)-hydroxychlorophyll-a:NADP+ oxidoreductase (EC 1.1.1.294), no gene assigned.

Subsystem: Porphyrin and chlorophyll metabolism